Transport reactions in an organism that the file does not name (part 3 of 34)
Subsystem of ecMouseGEM (ecModels, model), a genome-scale metabolic model of an organism that the file does not name. It holds 8332 reactions and 580 genes.

- acetoacetate [cytosol] → acetoacetate [peroxisome]. Acetoacetate Intracellular Transport Unknown Mechanism (EC 2.3.1.16), no gene assigned.
- acetoacetate [peroxisome] → acetoacetate [cytosol]. Acetoacetate Intracellular Transport Unknown Mechanism (reversible) (EC 2.3.1.16), no gene assigned.
- acetate [extracellular] + acetoacetate [cytosol] → acetate [cytosol] + acetoacetate [extracellular]. (reversible), encoded by Slc16a1 or Slc16a3 or Slc16a4 or Slc16a5 or Slc16a6 or Slc16a7 or Slc16a8.
- acetate [cytosol] + propanoate [extracellular] → acetate [extracellular] + propanoate [cytosol]. MA-R06032, encoded by Slc16a1 or Slc16a3 or Slc16a4 or Slc16a5 or Slc16a6 or Slc16a7 or Slc16a8.
- acetate [extracellular] + AKG [cytosol] → acetate [cytosol] + AKG [extracellular]. MA-R06022, encoded by Slc16a1 or Slc16a3 or Slc16a4 or Slc16a5 or Slc16a6 or Slc16a7 or Slc16a8.
- acetate [cytosol] + butyrate [extracellular] → acetate [extracellular] + butyrate [cytosol]. MA-R06034, encoded by Slc16a1 or Slc16a3 or Slc16a4 or Slc16a5 or Slc16a6 or Slc16a7 or Slc16a8.
- acetate [extracellular] + L-lactate [cytosol] → acetate [cytosol] + L-lactate [extracellular]. MA-R06033, encoded by Slc16a1 or Slc16a3 or Slc16a4 or Slc16a5 or Slc16a6 or Slc16a7 or Slc16a8.
- acetate [cytosol] + retinoate [extracellular] → acetate [extracellular] + retinoate [cytosol]. MA-R06035, encoded by Slc16a1 or Slc16a3 or Slc16a4 or Slc16a5 or Slc16a6 or Slc16a7 or Slc16a8.
- acetate [extracellular] + pyruvate [cytosol] → acetate [cytosol] + pyruvate [extracellular]. (reversible), encoded by Slc16a1 or Slc16a3 or Slc16a4 or Slc16a5 or Slc16a6 or Slc16a7 or Slc16a8.
- acetate [cytosol] → acetate [mitochondria]. MA-R05292, encoded by Slc16a12 or Slc16a13 or Slc16a9.
- acetate [mitochondria] → acetate [cytosol]. (reversible), encoded by Slc16a12 or Slc16a13 or Slc16a9.
- acetate [cytosol] → acetate [Golgi apparatus]. MA-R08496, encoded by Slc16a12 or Slc16a13 or Slc16a9.
- acetate [Golgi apparatus] → acetate [cytosol]. (reversible), encoded by Slc16a12 or Slc16a13 or Slc16a9.
- acetate [cytosol] + H+ [cytosol] → acetate [mitochondria] + H+ [mitochondria]. Acetate Mitochondrial Transport via Proton Symport (EC 2.1.1.4), no gene assigned.
- acetate [mitochondria] + H+ [mitochondria] → acetate [cytosol] + H+ [cytosol]. Acetate Mitochondrial Transport via Proton Symport (reversible) (EC 2.1.1.4), no gene assigned.
- acetate [cytosol] + AKG [extracellular] → acetate [extracellular] + AKG [cytosol]. (reversible), encoded by Slc16a1 or Slc16a3 or Slc16a4 or Slc16a5 or Slc16a6 or Slc16a7 or Slc16a8.
- acetate [extracellular] + formate [cytosol] → acetate [cytosol] + formate [extracellular]. (reversible), encoded by Slc16a1 or Slc16a3 or Slc16a4 or Slc16a5 or Slc16a6 or Slc16a7 or Slc16a8.
- acetate [cytosol] + L-lactate [extracellular] → acetate [extracellular] + L-lactate [cytosol]. (reversible), encoded by Slc16a1 or Slc16a3 or Slc16a4 or Slc16a5 or Slc16a6 or Slc16a7 or Slc16a8.
- acetate [extracellular] + propanoate [cytosol] → acetate [cytosol] + propanoate [extracellular]. (reversible), encoded by Slc16a1 or Slc16a3 or Slc16a4 or Slc16a5 or Slc16a6 or Slc16a7 or Slc16a8.
- acetate [cytosol] → acetate [peroxisome]. (reversible), no gene assigned.
- acetate [peroxisome] → acetate [cytosol]. MA-R09679, no gene assigned.
- AKG [cytosol] + propanoate [extracellular] → AKG [extracellular] + propanoate [cytosol]. MA-R06024, encoded by Slc16a1 or Slc16a3 or Slc16a4 or Slc16a5 or Slc16a6 or Slc16a7 or Slc16a8.
- AKG [extracellular] + Na+ [extracellular] → AKG [cytosol] + Na+ [cytosol]. MA-R04933, encoded by Slc25a19.
- AKG [cytosol] + cimetidine [extracellular] → AKG [extracellular] + cimetidine [cytosol]. MA-R09588, encoded by Slc22a6 or Slc22a7 or Slc22a8.
- AKG [extracellular] + 3 Na+ [extracellular] → AKG [cytosol] + 3 Na+ [cytosol]. MA-R05992, encoded by Slc13a3.
- AKG [cytosol] + pyruvate [extracellular] → AKG [extracellular] + pyruvate [cytosol]. MA-R06014, encoded by Slc16a1 or Slc16a3 or Slc16a4 or Slc16a5 or Slc16a6 or Slc16a7 or Slc16a8.
- 2-oxoadipate [cytosol] + AKG [extracellular] → AKG [cytosol] + 2-oxoadipate [extracellular]. Transport of 2-Oxoadipate by Alpha-Ketoglutarate Antiport (EC 3.1.1.4), no gene assigned.
- AKG [cytosol] + 2-oxoadipate [extracellular] → 2-oxoadipate [cytosol] + AKG [extracellular]. Transport of 2-Oxoadipate by Alpha-Ketoglutarate Antiport (reversible) (EC 3.1.1.4), no gene assigned.
- 2-oxoadipate [cytosol] + AKG [mitochondria] → 2-oxoadipate [mitochondria] + AKG [cytosol]. MA-R04237, encoded by Slc25a21.
- 2-oxoadipate [mitochondria] + AKG [cytosol] → 2-oxoadipate [cytosol] + AKG [mitochondria]. (reversible), encoded by Slc25a21.
- AKG [mitochondria] + citrate [cytosol] + H+ [cytosol] → AKG [cytosol] + citrate [mitochondria] + H+ [mitochondria]. MA-R06286, encoded by Slc25a1.
- AKG [cytosol] + formate [extracellular] → AKG [extracellular] + formate [cytosol]. MA-R06023, encoded by Slc16a1 or Slc16a3 or Slc16a4 or Slc16a5 or Slc16a6 or Slc16a7 or Slc16a8.
- AKG [extracellular] + homovanillate [cytosol] → AKG [cytosol] + homovanillate [extracellular]. Transport of Homovanillate by Oat3, encoded by Slc22a8.
- AKG [cytosol] + L-lactate [extracellular] → AKG [extracellular] + L-lactate [cytosol]. MA-R06026, encoded by Slc16a1 or Slc16a3 or Slc16a4 or Slc16a5 or Slc16a6 or Slc16a7 or Slc16a8.
- AKG [extracellular] + 3-Hydroxy-Glutarate [cytosol] → AKG [cytosol] + 3-Hydroxy-Glutarate [extracellular]. Transport of 3-Hydroxy-Glutarate, Extracellular, Antiport, encoded by Slc22a8.
- AKG [cytosol] + 3-Hydroxy-Glutarate [extracellular] → AKG [extracellular] + 3-Hydroxy-Glutarate [cytosol]. Transport of 3-Hydroxy-Glutarate, Extracellular, Antiport (reversible), encoded by Slc22a8.
- 3-Hydroxy-Glutarate [cytosol] → 3-Hydroxy-Glutarate [extracellular]. Transport of 3-Hydroxy-Glutarate, Extracellular, no gene assigned.
- AKG [extracellular] + 2-Hydroxy-Glutarate [cytosol] → AKG [cytosol] + 2-Hydroxy-Glutarate [extracellular]. Transport of 2-Hydroxy-Glutarate, Extracellular, Antiport, encoded by Slc22a8.
- AKG [cytosol] + 2-Hydroxy-Glutarate [extracellular] → AKG [extracellular] + 2-Hydroxy-Glutarate [cytosol]. Transport of 2-Hydroxy-Glutarate, Extracellular, Antiport (reversible), encoded by Slc22a8.
- 2-Hydroxy-Glutarate [cytosol] → 2-Hydroxy-Glutarate [extracellular]. Transport of 2-Hydroxy-Glutarate, Extracellular, no gene assigned.
- AKG [extracellular] + Glutarate [cytosol] → AKG [cytosol] + Glutarate [extracellular]. Transport of Glutarate, Extracellular, Antiport, encoded by Slc22a8.
- AKG [cytosol] + Glutarate [extracellular] → AKG [extracellular] + Glutarate [cytosol]. Transport of Glutarate, Extracellular, Antiport (reversible), encoded by Slc22a8.
- Glutarate [cytosol] → Glutarate [extracellular]. Transport of Glutarate, Extracellular, no gene assigned.
- AKG [extracellular] + pyruvate [cytosol] → AKG [cytosol] + pyruvate [extracellular]. (reversible), encoded by Slc16a1 or Slc16a3 or Slc16a4 or Slc16a5 or Slc16a6 or Slc16a7 or Slc16a8.
- AKG [cytosol] + butyrate [extracellular] → AKG [extracellular] + butyrate [cytosol]. MA-R06027, encoded by Slc16a1 or Slc16a3 or Slc16a4 or Slc16a5 or Slc16a6 or Slc16a7 or Slc16a8.
- AKG [extracellular] + formate [cytosol] → AKG [cytosol] + formate [extracellular]. (reversible), encoded by Slc16a1 or Slc16a3 or Slc16a4 or Slc16a5 or Slc16a6 or Slc16a7 or Slc16a8.
- AKG [cytosol] + retinoate [extracellular] → AKG [extracellular] + retinoate [cytosol]. MA-R06028, encoded by Slc16a1 or Slc16a3 or Slc16a4 or Slc16a5 or Slc16a6 or Slc16a7 or Slc16a8.
- AKG [extracellular] + propanoate [cytosol] → AKG [cytosol] + propanoate [extracellular]. (reversible), encoded by Slc16a1 or Slc16a3 or Slc16a4 or Slc16a5 or Slc16a6 or Slc16a7 or Slc16a8.
- AKG [cytosol] + dehydroepiandrosterone sulfate [extracellular] → AKG [extracellular] + dehydroepiandrosterone sulfate [cytosol]. MA-R09623, encoded by Slc22a7.
- acetoacetate [cytosol] + AKG [extracellular] → acetoacetate [extracellular] + AKG [cytosol]. (reversible), encoded by Slc16a1 or Slc16a3 or Slc16a4 or Slc16a5 or Slc16a6 or Slc16a7 or Slc16a8.
- acetoacetate [extracellular] + formate [cytosol] → acetoacetate [cytosol] + formate [extracellular]. (reversible), encoded by Slc16a1 or Slc16a3 or Slc16a4 or Slc16a5 or Slc16a6 or Slc16a7 or Slc16a8.
- acetoacetate [cytosol] + L-lactate [extracellular] → acetoacetate [extracellular] + L-lactate [cytosol]. (reversible), encoded by Slc16a1 or Slc16a3 or Slc16a4 or Slc16a5 or Slc16a6 or Slc16a7 or Slc16a8.
- acetoacetate [extracellular] + propanoate [cytosol] → acetoacetate [cytosol] + propanoate [extracellular]. (reversible), encoded by Slc16a1 or Slc16a3 or Slc16a4 or Slc16a5 or Slc16a6 or Slc16a7 or Slc16a8.
- formate [cytosol] + propanoate [extracellular] → formate [extracellular] + propanoate [cytosol]. MA-R06037, encoded by Slc16a1 or Slc16a3 or Slc16a4 or Slc16a5 or Slc16a6 or Slc16a7 or Slc16a8.
- formate [extracellular] + L-lactate [cytosol] → formate [cytosol] + L-lactate [extracellular]. MA-R06038, encoded by Slc16a1 or Slc16a3 or Slc16a4 or Slc16a5 or Slc16a6 or Slc16a7 or Slc16a8.
- formate [cytosol] + pyruvate [extracellular] → formate [extracellular] + pyruvate [cytosol]. MA-R06016, encoded by Slc16a1 or Slc16a3 or Slc16a4 or Slc16a5 or Slc16a6 or Slc16a7 or Slc16a8.
- butyrate [cytosol] + formate [extracellular] → butyrate [extracellular] + formate [cytosol]. MA-R06039, encoded by Slc16a1 or Slc16a3 or Slc16a4 or Slc16a5 or Slc16a6 or Slc16a7 or Slc16a8.
- butyrate [extracellular] + L-lactate [cytosol] → butyrate [cytosol] + L-lactate [extracellular]. MA-R06048, encoded by Slc16a1 or Slc16a3 or Slc16a4 or Slc16a5 or Slc16a6 or Slc16a7 or Slc16a8.
- butyrate [cytosol] + pyruvate [extracellular] → butyrate [extracellular] + pyruvate [cytosol]. MA-R06019, encoded by Slc16a1 or Slc16a3 or Slc16a4 or Slc16a5 or Slc16a6 or Slc16a7 or Slc16a8.
- butyrate [extracellular] + Na+ [extracellular] → butyrate [cytosol] + Na+ [cytosol]. Butyrate Transport by Smct1, encoded by Slc5a8.
- butyrate [cytosol] + propanoate [extracellular] → butyrate [extracellular] + propanoate [cytosol]. MA-R06043, encoded by Slc16a1 or Slc16a3 or Slc16a4 or Slc16a5 or Slc16a6 or Slc16a7 or Slc16a8.
- butyrate [extracellular] + H+ [extracellular] → butyrate [cytosol] + H+ [cytosol]. Butyrate Transport via Proton Symport, Reversible, encoded by Slc16a1.
- butyrate [cytosol] + retinoate [extracellular] → butyrate [extracellular] + retinoate [cytosol]. MA-R06051, encoded by Slc16a1 or Slc16a3 or Slc16a4 or Slc16a5 or Slc16a6 or Slc16a7 or Slc16a8.
- butyrate [extracellular] + pyruvate [cytosol] → butyrate [cytosol] + pyruvate [extracellular]. (reversible), encoded by Slc16a1 or Slc16a3 or Slc16a4 or Slc16a5 or Slc16a6 or Slc16a7 or Slc16a8.
- butyrate [cytosol] + H+ [cytosol] → H+ [mitochondria] + butyrate [mitochondria]. Butyrate Mitochondrial Transport via Proton Symport, Reversible, encoded by Slc16a1.
- H+ [mitochondria] + butyrate [mitochondria] → butyrate [cytosol] + H+ [cytosol]. Butyrate Mitochondrial Transport via Proton Symport, Reversible (reversible), encoded by Slc16a1.
- AKG [extracellular] + butyrate [cytosol] → AKG [cytosol] + butyrate [extracellular]. (reversible), encoded by Slc16a1 or Slc16a3 or Slc16a4 or Slc16a5 or Slc16a6 or Slc16a7 or Slc16a8.
- AKG [cytosol] + estrone 3-sulfate [extracellular] → AKG [extracellular] + estrone 3-sulfate [cytosol]. MA-R09624, encoded by Slc22a7.
- AKG [extracellular] + L-lactate [cytosol] → AKG [cytosol] + L-lactate [extracellular]. (reversible), encoded by Slc16a1 or Slc16a3 or Slc16a4 or Slc16a5 or Slc16a6 or Slc16a7 or Slc16a8.
- AKG [cytosol] + L-2-aminoadipate [mitochondria] → AKG [mitochondria] + L-2-aminoadipate [cytosol]. MA-R08022, encoded by Slc25a21.
- AKG [mitochondria] + H+ [cytosol] + isocitrate [cytosol] → AKG [cytosol] + H+ [mitochondria] + isocitrate [mitochondria]. MA-R06289, encoded by Slc25a1.
- AKG [cytosol] + succinate [mitochondria] → AKG [mitochondria] + succinate [cytosol]. MA-R04851, encoded by Slc25a10.
- AKG [mitochondria] + cis-aconitate [cytosol] + H+ [cytosol] → AKG [cytosol] + cis-aconitate [mitochondria] + H+ [mitochondria]. MA-R06293, encoded by Slc25a1.
- AKG [cytosol] + malate [mitochondria] → AKG [mitochondria] + malate [cytosol]. MA-R04852, encoded by Slc25a11.
- AKG [mitochondria] + L-2-aminoadipate [cytosol] → AKG [cytosol] + L-2-aminoadipate [mitochondria]. (reversible), encoded by Slc25a21.
- AKG [cytosol] + Pi [mitochondria] → AKG [mitochondria] + Pi [cytosol]. MA-R06330, encoded by Slc25a10.
- AKG [mitochondria] + succinate [cytosol] → AKG [cytosol] + succinate [mitochondria]. (reversible), encoded by Slc25a10.
- AKG [cytosol] + GSH [mitochondria] → AKG [mitochondria] + GSH [cytosol]. MA-R06391, encoded by Slc25a11.
- AKG [mitochondria] + malate [cytosol] → AKG [cytosol] + malate [mitochondria]. (reversible), encoded by Slc25a11.
- AKG [cytosol] + isocitrate [peroxisome] → AKG [peroxisome] + isocitrate [cytosol]. MA-R00713, encoded by Hif1a.
- AKG [peroxisome] → AKG [cytosol]. (reversible), no gene assigned.
- AKG [cytosol] → AKG [peroxisome]. MA-R07797, no gene assigned.
- AKG [cytosol] + isocitrate [mitochondria] → AKG [mitochondria] + isocitrate [cytosol]. Mitochondrial Carrier (Mc) Tcdb:2.A.29.7.2, encoded by Slc25a1.
- AKG [mitochondria] + GSH [cytosol] → AKG [cytosol] + GSH [mitochondria]. (reversible), encoded by Slc25a11.
- AKG [cytosol] + citrate [mitochondria] → AKG [mitochondria] + citrate [cytosol]. Mitochondrial Carrier (Mc) Tcdb:2.A.29.7.2, encoded by Slc25a1.
- AKG [mitochondria] + isocitrate [cytosol] → AKG [cytosol] + isocitrate [mitochondria]. Mitochondrial Carrier (Mc) Tcdb:2.A.29.7.2 (reversible), encoded by Slc25a1.
- AKG [cytosol] + cis-aconitate [mitochondria] → AKG [mitochondria] + cis-aconitate [cytosol]. Mitochondrial Carrier (Mc) Tcdb:2.A.29.7.2, encoded by Slc25a1.
- AKG [mitochondria] + citrate [cytosol] → AKG [cytosol] + citrate [mitochondria]. Mitochondrial Carrier (Mc) Tcdb:2.A.29.7.2 (reversible), encoded by Slc25a1.
- AKG [cytosol] + 4-hydroxy-2-quinolinecarboxylic acid [extracellular] → 4-hydroxy-2-quinolinecarboxylic acid [cytosol] + AKG [extracellular]. Transport of Kynurenic Acid, encoded by Slc22a6 or Slc22a8.
- 4-hydroxy-2-quinolinecarboxylic acid [cytosol] + AKG [extracellular] → AKG [cytosol] + 4-hydroxy-2-quinolinecarboxylic acid [extracellular]. Transport of Kynurenic Acid (reversible), encoded by Slc22a6 or Slc22a8.
- 4-hydroxy-2-quinolinecarboxylic acid [extracellular] → 4-hydroxy-2-quinolinecarboxylic acid [cytosol]. Transport of Kynurenic Acid, no gene assigned.
- 4-hydroxy-2-quinolinecarboxylic acid [cytosol] → 4-hydroxy-2-quinolinecarboxylic acid [extracellular]. Transport of Kynurenic Acid (reversible), no gene assigned.
- AKG [cytosol] + folate [extracellular] + Na+ [extracellular] → AKG [extracellular] + folate [cytosol] + Na+ [cytosol]. Folate Transport by Oat1, encoded by Slc22a6.
- AKG [extracellular] + retinoate [cytosol] → AKG [cytosol] + retinoate [extracellular]. (reversible), encoded by Slc16a1 or Slc16a3 or Slc16a4 or Slc16a5 or Slc16a6 or Slc16a7 or Slc16a8.
- AKG [cytosol] + Indoxyl Sulfate [extracellular] → AKG [extracellular] + Indoxyl Sulfate [cytosol]. Indoxyl Sulfate Transport into the Kidney via Oat1 (Slc22A6), encoded by Slc22a6.
- AKG [extracellular] + folate [cytosol] + Na+ [cytosol] → AKG [cytosol] + folate [extracellular] + Na+ [extracellular]. Folate Transport by Oat1 (reversible), encoded by Slc22a6.
- AKG [cytosol] + 5-hydroxytryptophol [extracellular] → 5-hydroxytryptophol [cytosol] + AKG [extracellular]. Transport by Oat1/Oat3 into Extracellular Space, encoded by Slc22a6 or Slc22a8.
- 5-hydroxytryptophol [cytosol] + AKG [extracellular] → AKG [cytosol] + 5-hydroxytryptophol [extracellular]. Transport by Oat1/Oat3 into Extracellular Space (reversible), encoded by Slc22a6 or Slc22a8.
- 2-hydroxybutyrate [extracellular] + AKG [cytosol] → 2-hydroxybutyrate [cytosol] + AKG [extracellular]. (reversible), encoded by Slc16a1 or Slc16a3 or Slc16a4 or Slc16a5 or Slc16a6 or Slc16a7 or Slc16a8.
- AKG [cytosol] + homovanillate [extracellular] → AKG [extracellular] + homovanillate [cytosol]. Transport of Homovanillate by Oat3 (reversible), encoded by Slc22a8.
- homovanillate [cytosol] → homovanillate [extracellular]. MA-R09652, no gene assigned.
- folate [extracellular] → folate [cytosol]. MA-R05007, encoded by Folr1 or Folr2.
- folate [cytosol] + hydroxide [extracellular] → folate [extracellular] + hydroxide [cytosol]. MA-R07684, encoded by Slc19a1.
- folate [extracellular] + H2O [cytosol] → folate [cytosol] + H2O [extracellular]. Folate Transport via Anion Antiport (EC 3.1.3.11), encoded by Slc19a1.
- folate [cytosol] → folate [mitochondria]. MA-R05006, no gene assigned.
- folate [cytosol] + H2O [extracellular] → folate [extracellular] + H2O [cytosol]. Folate Transport via Anion Antiport (reversible) (EC 3.1.3.11), encoded by Slc19a1.
- folate [extracellular] + H+ [extracellular] → folate [cytosol] + H+ [cytosol]. Transport of Folate, encoded by Slc46a1.
- folate [cytosol] + sulfate [extracellular] → folate [extracellular] + sulfate [cytosol]. Folate Transport by Oats (reversible), encoded by Slc22a7 or Slc22a8.
- folate [extracellular] + sulfate [cytosol] → folate [cytosol] + sulfate [extracellular]. Folate Transport by Oats, encoded by Slc22a7 or Slc22a8.
- folate [cytosol] + HCO3- [extracellular] → folate [extracellular] + HCO3- [cytosol]. Folate Transport by OATP (reversible), encoded by Slco1a4 or Slco1b2.
- folate [extracellular] + HCO3- [cytosol] → folate [cytosol] + HCO3- [extracellular]. Folate Transport by OATP, encoded by Slco1a4 or Slco1b2.
- ATP + folate + H2O → pmet_MA-R09882 in the cytosol. Folate Transport by ABCa11 (arm), encoded by Abcb4 or Abcc1 or Abcc2 or Abcc4 or Abcc5 or Abcg2.
- 5.2214e-06 prot_P21440 [cytosol] + pmet_MA-R09882 [cytosol] → ADP [cytosol] + folate [extracellular] + H+ [cytosol] + Pi [cytosol]. Folate Transport by ABCa11 (No1), encoded by Abcb4.
- folate [extracellular] + hydroxide [cytosol] → folate [cytosol] + hydroxide [extracellular]. (reversible), encoded by Slc19a1.
- 5-formyl-THF [cytosol] + hydroxide [extracellular] → 5-formyl-THF [extracellular] + hydroxide [cytosol]. MA-R07682, encoded by Slc19a1.
- 5-formyl-THF [extracellular] + H2O [cytosol] → 5-formyl-THF [cytosol] + H2O [extracellular]. 5-Formyltetrahydrofolate Transport via Anion Exchange, encoded by Slc19a1.
- 5-formyl-THF [cytosol] + H2O [extracellular] → 5-formyl-THF [extracellular] + H2O [cytosol]. 5-Formyltetrahydrofolate Transport via Anion Exchange (reversible), encoded by Slc19a1.
- 5-formyl-THF [extracellular] + hydroxide [cytosol] → 5-formyl-THF [cytosol] + hydroxide [extracellular]. (reversible), encoded by Slc19a1.
- 5-methyl-THF [cytosol] + hydroxide [extracellular] → 5-methyl-THF [extracellular] + hydroxide [cytosol]. MA-R07683, encoded by Slc19a1.
- 5-methyl-THF [extracellular] + H2O [cytosol] → 5-methyl-THF [cytosol] + H2O [extracellular]. 5-Methyltetrahydrofolate Transport via Anion Exchange, encoded by Slc19a1.
- 5-methyl-THF [cytosol] → 5-methyl-THF [extracellular]. MA-R03916, encoded by Folr1 or Folr2.
- 5-methyl-THF [extracellular] → 5-methyl-THF [cytosol]. (reversible), encoded by Folr1 or Folr2.
- 5-methyl-THF [cytosol] + H2O [extracellular] → 5-methyl-THF [extracellular] + H2O [cytosol]. 5-Methyltetrahydrofolate Transport via Anion Exchange (reversible), encoded by Slc19a1.
- 5-methyl-THF [extracellular] + hydroxide [cytosol] → 5-methyl-THF [cytosol] + hydroxide [extracellular]. (reversible), encoded by Slc19a1.
- hydroxide [extracellular] + THF [cytosol] → hydroxide [cytosol] + THF [extracellular]. MA-R07685, encoded by Slc19a1.
- 2 chloride [extracellular] + hydroxide [cytosol] → 2 chloride [cytosol] + hydroxide [extracellular]. MA-R06533, encoded by Slc26a6.
- chloride [cytosol] + K+ [cytosol] → chloride [extracellular] + K+ [extracellular]. MA-R05990, encoded by Slc12a4 or Slc12a5 or Slc12a6 or Slc12a7.
- 2 chloride [extracellular] + K+ [extracellular] + Na+ [extracellular] → 2 chloride [cytosol] + K+ [cytosol] + Na+ [cytosol]. MA-R04956, encoded by Slc12a1 or Slc12a2.
- chloride [cytosol] + H+ [cytosol] + HCO3- [extracellular] + Na+ [extracellular] → chloride [extracellular] + H+ [extracellular] + HCO3- [cytosol] + Na+ [cytosol]. Bicarbonate Transport (HCl/ (Hcl/NaHCO3 Exchange), encoded by Slc4a10 or Slc4a8.
- chloride [extracellular] + 2 Na+ [extracellular] + taurine [extracellular] → chloride [cytosol] + 2 Na+ [cytosol] + taurine [cytosol]. MA-R05454, encoded by Slc6a6.
- chloride [cytosol] + 3 Na+ [cytosol] + 2-methylbutyrylglycine [cytosol] → chloride [extracellular] + 3 Na+ [extracellular] + 2-methylbutyrylglycine [extracellular]. 2-Methylbutyrylglycine Transport, Extracellular, encoded by Slc6a5.
- chloride [extracellular] + 3 Na+ [extracellular] + 2-methylbutyrylglycine [extracellular] → chloride [cytosol] + 3 Na+ [cytosol] + 2-methylbutyrylglycine [cytosol]. 2-Methylbutyrylglycine Transport, Extracellular (reversible), encoded by Slc6a5.
- chloride [cytosol] + 3 Na+ [cytosol] + 3-methylcrotonoylglycine [cytosol] → chloride [extracellular] + 3 Na+ [extracellular] + 3-methylcrotonoylglycine [extracellular]. 3-Methyl-Crotonyl-Glycine Transport, Extracellular, encoded by Slc6a5.
- chloride [extracellular] + 3 Na+ [extracellular] + 3-methylcrotonoylglycine [extracellular] → chloride [cytosol] + 3 Na+ [cytosol] + 3-methylcrotonoylglycine [cytosol]. 3-Methyl-Crotonyl-Glycine Transport, Extracellular (reversible), encoded by Slc6a5.
- chloride [cytosol] + 3 Na+ [cytosol] + isovalerylglycine [cytosol] → chloride [extracellular] + 3 Na+ [extracellular] + isovalerylglycine [extracellular]. Isovalerylglycine Transport, Extracellular, encoded by Slc6a5.
- chloride [extracellular] + glycine [extracellular] + 2 Na+ [extracellular] → chloride [cytosol] + glycine [cytosol] + 2 Na+ [cytosol]. MA-R05455, encoded by Slc6a14 or Slc6a9.
- chloride [cytosol] → chloride [mitochondria]. CLCFTRtm, no gene assigned.
- hydroxide [cytosol] + chloride [mitochondria] → chloride [cytosol] + hydroxide [mitochondria]. Chloride Hydroxide Mitochondrial Transport, no gene assigned.
- 3-ureidopropionate [cytosol] + chloride [cytosol] + 2 Na+ [cytosol] → chloride [extracellular] + 2 Na+ [extracellular] + 3-ureidopropionate [extracellular]. Transport of 3-Ureidopropionate (reversible), no gene assigned.
- chloride [extracellular] + 2 Na+ [extracellular] + 3-ureidopropionate [extracellular] → 3-ureidopropionate [cytosol] + chloride [cytosol] + 2 Na+ [cytosol]. Transport of 3-Ureidopropionate, no gene assigned.
- 3-ureidopropionate [cytosol] + H+ [cytosol] → H+ [extracellular] + 3-ureidopropionate [extracellular]. Transport of 3-Ureidopropionate (reversible), no gene assigned.
- H+ [extracellular] + 3-ureidopropionate [extracellular] → 3-ureidopropionate [cytosol] + H+ [cytosol]. Transport of 3-Ureidopropionate, no gene assigned.
- 3-ureidopropionate [cytosol] → 3-ureidopropionate [extracellular]. Transport of 3-Ureidopropionate (reversible), no gene assigned.
- 3-ureidopropionate [extracellular] → 3-ureidopropionate [cytosol]. Transport of 3-Ureidopropionate, no gene assigned.
- betaine [cytosol] + chloride [cytosol] + Na+ [cytosol] → betaine [extracellular] + chloride [extracellular] + Na+ [extracellular]. Betaine Transport by Bgt (reversible), encoded by Slc6a12.
- betaine [extracellular] + 2 Na+ [extracellular] → betaine [cytosol] + 2 Na+ [cytosol]. MA-R08889, encoded by Slc6a12.
- betaine [cytosol] → betaine [mitochondria]. MA-R08890, no gene assigned.
- betaine [mitochondria] → betaine [cytosol]. (reversible), no gene assigned.
- betaine [extracellular] + 2 chloride [extracellular] + 3 Na+ [extracellular] → betaine [cytosol] + 2 chloride [cytosol] + 3 Na+ [cytosol]. MA-R09603, encoded by Slc6a12.
- 4-aminobutyrate [cytosol] + chloride [cytosol] + Na+ [cytosol] → 4-aminobutyrate [extracellular] + chloride [extracellular] + Na+ [extracellular]. GABA Transport by Bgt (reversible), encoded by Slc6a12.
- 4-aminobutyrate [extracellular] + 2 Na+ [extracellular] → 4-aminobutyrate [cytosol] + 2 Na+ [cytosol]. MA-R04691, encoded by Slc6a1 or Slc6a11 or Slc6a12 or Slc6a13.
- 3 4-aminobutyrate [cytosol] + ATP [cytosol] + H2O [cytosol] → 3 4-aminobutyrate [extracellular] + ADP [cytosol] + H+ [cytosol] + Pi [cytosol]. MA-R07738, encoded by Slc32a1.
- 4-aminobutyrate [extracellular] + H+ [extracellular] → 4-aminobutyrate [cytosol] + H+ [cytosol]. MA-R08354, encoded by Slc36a1.
- 4-aminobutyrate [cytosol] → 4-aminobutyrate [mitochondria]. MA-R04692, no gene assigned.
- 4-aminobutyrate [mitochondria] → 4-aminobutyrate [cytosol]. (reversible), no gene assigned.
- 4-aminobutyrate [cytosol] + H+ [cytosol] → 4-aminobutyrate [lysosome] + H+ [lysosome]. MA-R08355, encoded by Slc36a1.
- 4-aminobutyrate [lysosome] + H+ [lysosome] → 4-aminobutyrate [cytosol] + H+ [cytosol]. (reversible), encoded by Slc36a1.
- 4-aminobutyrate [cytosol] + ATP [cytosol] + H2O [cytosol] → 4-aminobutyrate [extracellular] + ADP [cytosol] + H+ [cytosol] + Pi [cytosol]. GABA Secretion via Secretory Vesicle (ATP Driven), encoded by Slc32a1.
- 4-aminobutyrate [extracellular] + 2 chloride [extracellular] + 3 Na+ [extracellular] → 4-aminobutyrate [cytosol] + 2 chloride [cytosol] + 3 Na+ [cytosol]. MA-R09604, encoded by Slc6a12.
- 4-aminobutyrate [cytosol] → 4-aminobutyrate [nucleus]. Transport of GABA, no gene assigned.
- chloride [cytosol] + malonate [extracellular] → chloride [extracellular] + malonate [cytosol]. Malonate Transport, Antiport with Chloride (reversible), no gene assigned.
- chloride [extracellular] + glycine [extracellular] + 3 Na+ [extracellular] → chloride [cytosol] + glycine [cytosol] + 3 Na+ [cytosol]. MA-R05457, encoded by Slc6a5.
- chloride [cytosol] + L-cysteate [cytosol] + 2 Na+ [cytosol] → chloride [extracellular] + 2 Na+ [extracellular] + L-cysteate [extracellular]. Transport of L-Cysteate, Taurine Transport System (reversible), no gene assigned.
- chloride [extracellular] → chloride [cytosol]. MA-R06058, encoded by Slc26a7 or Slc26a9.
- chloride [cytosol] + hydroxide [mitochondria] → hydroxide [cytosol] + chloride [mitochondria]. Chloride Hydroxide Mitochondrial Transport (reversible), no gene assigned.
- chloride [mitochondria] → chloride [cytosol]. CLCFTRtm (reversible), no gene assigned.
- hydroxide [cytosol] + thiamin-P [extracellular] → hydroxide [extracellular] + thiamin-P [cytosol]. MA-R07686, encoded by Slc19a1.
- 3 hydroxide [extracellular] + thiamin-PPP [cytosol] → 3 hydroxide [cytosol] + thiamin-PPP [extracellular]. MA-R07687, encoded by Slc19a1.
- hydroxide [cytosol] + thiamin-P [mitochondria] → hydroxide [mitochondria] + thiamin-P [cytosol]. MA-R08745, no gene assigned.
- 2 hydroxide [mitochondria] + thiamin-PP [cytosol] → 2 hydroxide [cytosol] + thiamin-PP [mitochondria]. MA-R08747, no gene assigned.
- 20alpha-hydroxy-4-pregnen-3-one [extracellular] + hydroxide [cytosol] → 20alpha-hydroxy-4-pregnen-3-one [cytosol] + hydroxide [extracellular]. Hydroxyprogesterone Transport, Antiport, encoded by Slc19a1.
- 20alpha-hydroxy-4-pregnen-3-one [cytosol] → 20alpha-hydroxy-4-pregnen-3-one [extracellular]. MA-R07977, no gene assigned.
- 20alpha-hydroxy-4-pregnen-3-one [extracellular] + ATP [cytosol] + H2O [cytosol] + Na+ [extracellular] → 20alpha-hydroxy-4-pregnen-3-one [cytosol] + ADP [cytosol] + H+ [cytosol] + Na+ [cytosol] + Pi [cytosol]. Hydroxyprogesterone Transport, Active, no gene assigned.
- 20alpha-hydroxy-4-pregnen-3-one [cytosol] + hydroxide [extracellular] → 20alpha-hydroxy-4-pregnen-3-one [extracellular] + hydroxide [cytosol]. Hydroxyprogesterone Transport, Antiport (reversible), encoded by Slc19a1.
- 20alpha-hydroxy-4-pregnen-3-one [extracellular] → 20alpha-hydroxy-4-pregnen-3-one [cytosol]. (reversible), no gene assigned.
- hydroxide [cytosol] + 5,10-methylene-THF [extracellular] → 5,10-methylene-THF [cytosol] + hydroxide [extracellular]. Transport by Rfc into Extracellular Space, encoded by Slc19a1.
- 5,10-methylene-THF [cytosol] → 5,10-methylene-THF [mitochondria]. MA-R03950, no gene assigned.
- 5,10-methylene-THF [mitochondria] → 5,10-methylene-THF [cytosol]. (reversible), no gene assigned.
- 5,10-methylene-THF [cytosol] + hydroxide [extracellular] → hydroxide [cytosol] + 5,10-methylene-THF [extracellular]. Transport by Rfc into Extracellular Space (reversible), encoded by Slc19a1.
- H+ [extracellular] + 5,10-methylene-THF [extracellular] → 5,10-methylene-THF [cytosol] + H+ [cytosol]. Transport by Pcet into Extracellular Space, encoded by Slc46a1.
- 5,10-methylene-THF + ATP + H2O → pmet_MA-R11809 in the cytosol. Transport by ABCa11 into Extracellular Space (arm), encoded by Abcb4 or Abcc1 or Abcc2 or Abcc4 or Abcc5 or Abcg2.
- 5.2214e-06 prot_P21440 [cytosol] + pmet_MA-R11809 [cytosol] → ADP [cytosol] + H+ [cytosol] + Pi [cytosol] + 5,10-methylene-THF [extracellular]. Transport by ABCa11 into Extracellular Space (No1), encoded by Abcb4.
- 5,10-methylene-THF [extracellular] → 5,10-methylene-THF [cytosol]. Transport by Folr into Extracellular Space (EC 3.6.3.44), encoded by Folr1 or Folr2.
- 5.2214e-06 prot_O35379 [cytosol] + pmet_MA-R11809 [cytosol] → ADP [cytosol] + H+ [cytosol] + Pi [cytosol] + 5,10-methylene-THF [extracellular]. Transport by ABCa11 into Extracellular Space (No2), encoded by Abcc1.
- 5.2214e-06 prot_Q8VI47 [cytosol] + pmet_MA-R11809 [cytosol] → ADP [cytosol] + H+ [cytosol] + Pi [cytosol] + 5,10-methylene-THF [extracellular]. Transport by ABCa11 into Extracellular Space (No3), encoded by Abcc2.
- 5.2214e-06 prot_Q9R1X5 [cytosol] + pmet_MA-R11809 [cytosol] → ADP [cytosol] + H+ [cytosol] + Pi [cytosol] + 5,10-methylene-THF [extracellular]. Transport by ABCa11 into Extracellular Space (No4), encoded by Abcc5.
- 5.2214e-06 prot_Q7TMS5 [cytosol] + pmet_MA-R11809 [cytosol] → ADP [cytosol] + H+ [cytosol] + Pi [cytosol] + 5,10-methylene-THF [extracellular]. Transport by ABCa11 into Extracellular Space (No5), encoded by Abcg2.
- hydroxide [cytosol] + THF [extracellular] → hydroxide [extracellular] + THF [cytosol]. (reversible), encoded by Slc19a1.
- hydroxide [extracellular] + thiamin-P [cytosol] → hydroxide [cytosol] + thiamin-P [extracellular]. (reversible), encoded by Slc19a1.
- H2O [cytosol] + thiamin-P [extracellular] → H2O [extracellular] + thiamin-P [cytosol]. Thiamine Monophosphate Transport in via Anion Antiport, encoded by Slc19a1.
- H2O [mitochondria] + thiamin-P [cytosol] → H2O [cytosol] + thiamin-P [mitochondria]. Thiamine Monophosphate Transport, Mitochondrial, no gene assigned.
- H2O [cytosol] + thiamin-P [mitochondria] → H2O [mitochondria] + thiamin-P [cytosol]. Thiamine Monophosphate Transport, Mitochondrial (reversible), no gene assigned.
- hydroxide [mitochondria] + thiamin-P [cytosol] → hydroxide [cytosol] + thiamin-P [mitochondria]. (reversible), no gene assigned.
- H2O [extracellular] + thiamin-P [cytosol] → H2O [cytosol] + thiamin-P [extracellular]. Thiamine Monophosphate Transport in via Anion Antiport (reversible), encoded by Slc19a1.
- thiamin-P [extracellular] → thiamin-P [cytosol]. Thiamine Monophosphate Transport (Passive - Red Blood Cell), no gene assigned.
- thiamin-P [cytosol] → thiamin-P [extracellular]. Thiamine Monophosphate Transport (Passive - Red Blood Cell) (reversible), no gene assigned.
- THF [cytosol] → THF [mitochondria]. MA-R03952, no gene assigned.
- THF [mitochondria] → THF [cytosol]. (reversible), no gene assigned.
- THF [cytosol] → THF [lysosome]. MA-R08134, no gene assigned.
- THF [lysosome] → THF [cytosol]. (reversible), no gene assigned.
- H2O [extracellular] + THF [cytosol] → H2O [cytosol] + THF [extracellular]. Tetrahydrofolate Transport via Anion Antiport (reversible), encoded by Slc19a1.
- H2O [cytosol] + THF [extracellular] → H2O [extracellular] + THF [cytosol]. Tetrahydrofolate Transport via Anion Antiport, encoded by Slc19a1.
- chloride [extracellular] + Na+ [extracellular] → chloride [cytosol] + Na+ [cytosol]. MA-R06524, encoded by Slc12a3.
- chloride [extracellular] + HCO3- [cytosol] → chloride [cytosol] + HCO3- [extracellular]. MA-R06525, encoded by Celsr3 or Slc26a3 or Slc26a4 or Slc4a1 or Slc4a2 or Slc4a3 or Slc4a9.
- 20-hydroxy-arachidonate [cytosol] + glutathionyl-leukotriene C4 [extracellular] + HCO3- [extracellular] → 20-hydroxy-arachidonate [extracellular] + glutathionyl-leukotriene C4 [cytosol] + HCO3- [cytosol]. MA-R06142, encoded by Slco1b2.
- 20-hydroxy-arachidonate [extracellular] + glutathionyl-leukotriene C4 [cytosol] + HCO3- [cytosol] → 20-hydroxy-arachidonate [cytosol] + glutathionyl-leukotriene C4 [extracellular] + HCO3- [extracellular]. (reversible), encoded by Slco1b2.
- 20-hydroxy-arachidonate [cytosol] + HCO3- [extracellular] + S-glutathionyl-2-4-dinitrobenzene [extracellular] → 20-hydroxy-arachidonate [extracellular] + HCO3- [cytosol] + S-glutathionyl-2-4-dinitrobenzene [cytosol]. MA-R06143, encoded by Slco1b2.
- 20-hydroxy-arachidonate [extracellular] + HCO3- [cytosol] + S-glutathionyl-2-4-dinitrobenzene [cytosol] → 20-hydroxy-arachidonate [cytosol] + HCO3- [extracellular] + S-glutathionyl-2-4-dinitrobenzene [extracellular]. (reversible), encoded by Slco1b2.
- 20-hydroxy-arachidonate [cytosol] + HCO3- [extracellular] + S-glutathionyl-ethacrynic acid [extracellular] → 20-hydroxy-arachidonate [extracellular] + HCO3- [cytosol] + S-glutathionyl-ethacrynic acid [cytosol]. MA-R06144, encoded by Slco1b2.
- 20-hydroxy-arachidonate [extracellular] + HCO3- [cytosol] + S-glutathionyl-ethacrynic acid [cytosol] → 20-hydroxy-arachidonate [cytosol] + HCO3- [extracellular] + S-glutathionyl-ethacrynic acid [extracellular]. (reversible), encoded by Slco1b2.
- 20-hydroxy-arachidonate [cytosol] + GSH [extracellular] + HCO3- [extracellular] → 20-hydroxy-arachidonate [extracellular] + GSH [cytosol] + HCO3- [cytosol]. MA-R06220, encoded by Slco2a1.
- 20-hydroxy-arachidonate [extracellular] + GSH [cytosol] + HCO3- [cytosol] → 20-hydroxy-arachidonate [cytosol] + GSH [extracellular] + HCO3- [extracellular]. (reversible), encoded by Slco2a1.
- 20-hydroxy-arachidonate [cytosol] → 20-hydroxy-arachidonate [extracellular]. MA-R06252, no gene assigned.
- 20-hydroxy-arachidonate [extracellular] → 20-hydroxy-arachidonate [cytosol]. (reversible), no gene assigned.
- GSH [extracellular] + HCO3- [extracellular] + histamine [cytosol] → GSH [cytosol] + HCO3- [cytosol] + histamine [extracellular]. (reversible), encoded by Slco1a4 and Slco1b2.
- ATP [cytosol] + GSH [cytosol] + H2O [cytosol] → ADP [cytosol] + GSH [mitochondria] + H+ [cytosol] + Pi [cytosol]. MA-R08771, no gene assigned.
- GSH [cytosol] + HCO3- [cytosol] + histamine [extracellular] → GSH [extracellular] + HCO3- [extracellular] + histamine [cytosol]. MA-R04436, encoded by Slco1a4 and Slco1b2.
- GSH [extracellular] + HCO3- [extracellular] + lithocholate [cytosol] → GSH [cytosol] + HCO3- [cytosol] + lithocholate [extracellular]. (reversible), encoded by Slco1a4 and Slco1b2.
- ATP [cytosol] + GSH [cytosol] + H2O [cytosol] → ADP [cytosol] + GSH [extracellular] + H+ [cytosol] + Pi [cytosol]. MA-R05442, encoded by Abcc5.
- GSH [extracellular] + HCO3- [extracellular] + taurolithocholate [cytosol] → GSH [cytosol] + HCO3- [cytosol] + taurolithocholate [extracellular]. (reversible), encoded by Slco1a4 and Slco1b2.
- GSH [cytosol] + HCO3- [cytosol] + lithocholate [extracellular] → GSH [extracellular] + HCO3- [extracellular] + lithocholate [cytosol]. MA-R06060, encoded by Slco1a4 and Slco1b2.
- glycolithocholate [cytosol] + GSH [extracellular] + HCO3- [extracellular] → glycolithocholate [extracellular] + GSH [cytosol] + HCO3- [cytosol]. (reversible), encoded by Slco1a4 and Slco1b2.
- glycolithocholate [extracellular] + 2 Na+ [extracellular] → glycolithocholate [cytosol] + 2 Na+ [cytosol]. MA-R05436, encoded by Slc10a1 or Slc10a2.
- glutathionyl-leukotriene C4 [extracellular] + glycolithocholate [cytosol] + HCO3- [extracellular] → glutathionyl-leukotriene C4 [cytosol] + glycolithocholate [extracellular] + HCO3- [cytosol]. (reversible), encoded by Slco1a4 and Slco1b2.
- glutathionyl-leukotriene C4 [cytosol] + HCO3- [cytosol] + noradrenaline [extracellular] → glutathionyl-leukotriene C4 [extracellular] + HCO3- [extracellular] + noradrenaline [cytosol]. MA-R01898, encoded by Slc7a9 or Slco1a4 or Slco1b2.
- glutathionyl-leukotriene C4 [extracellular] + HCO3- [extracellular] + noradrenaline [cytosol] → glutathionyl-leukotriene C4 [cytosol] + HCO3- [cytosol] + noradrenaline [extracellular]. (reversible), encoded by Slc7a9 or Slco1a4 or Slco1b2.
- glutathionyl-leukotriene C4 [cytosol] + HCO3- [cytosol] + serotonin [extracellular] → glutathionyl-leukotriene C4 [extracellular] + HCO3- [extracellular] + serotonin [cytosol]. MA-R01901, encoded by Slc7a9 or Slco1a4 or Slco1b2.
- glutathionyl-leukotriene C4 [extracellular] + HCO3- [extracellular] + serotonin [cytosol] → glutathionyl-leukotriene C4 [cytosol] + HCO3- [cytosol] + serotonin [extracellular]. (reversible), encoded by Slc7a9 or Slco1a4 or Slco1b2.
- acetylcholine [extracellular] + glutathionyl-leukotriene C4 [cytosol] + HCO3- [cytosol] → acetylcholine [cytosol] + glutathionyl-leukotriene C4 [extracellular] + HCO3- [extracellular]. MA-R01904, encoded by Slc7a9 or Slco1a4 or Slco1b2.
- acetylcholine [cytosol] → acetylcholine [extracellular]. MA-R06245, encoded by Slc22a1 or Slc22a2 or Slc22a3.